# Tryptophan metabolism - Helicobacter pylori F16
KEGG pathway hef00380
Organism: Helicobacter pylori F16 (Prokaryotes > Bacteria > Campylobacterota > Helicobacter)
Projected from a reference pathway through KEGG orthologs, so not all of it need apply to this organism.
Class: Metabolism > Amino acid metabolism

[Reactions]
3-Hydroxyanthranilate => Cinnavalininate. 2 3-Hydroxyanthranilate + 4 Oxygen <=> Cinnavalininate + 2 Superoxide + 2 Hydrogen peroxide + 2 H+ (R02670, EC 1.11.1.6). Catalysed by catalase: HPF16_0480, katA (HPF16_0489).
(Indol-3-yl)acetamide => Indole-3-acetate. (Indol-3-yl)acetamide + H2O <=> Indole-3-acetate + Ammonia (R03096, EC 3.5.1.4). Catalysed by amidase: amiE (HPF16_0302).
Acetoacetyl-CoA => Acetyl-CoA. 2 Acetyl-CoA <=> CoA + Acetoacetyl-CoA (R00238, EC 2.3.1.9). Catalysed by acetyl-CoA C-acetyltransferase: thl (HPF16_0702).
